One subsystem of AGORA2 Helicobacter pylori Puno120, a genome-scale metabolic model of Helicobacter pylori Puno120, version 2.01: 218 reactions.
Reactions are grouped by the subsystem they have in other AGORA2 strains.

1. 7-Aminoclonazepam diffusion extracellular to periplasm
   7-Aminoclonazepam [extracellular] <=> 7-Aminoclonazepam [periplasm]

2. 7-Aminoclonazepam transport, reversible, hypothetical reaction, periplasmatic
   7-Aminoclonazepam [periplasm] <=> 7-Aminoclonazepam [cytoplasm]

3. acetoacetate diffusion extracellular to periplasm
   Acetoacetate [extracellular] <=> Acetoacetate [periplasm]

4. Acetoacetate Transport via Proton Symport, periplasmatic
   Acetoacetate [periplasm] + proton [periplasm] <=> Acetoacetate [cytoplasm] + proton [cytoplasm]

5. acetate diffusion extracellular to periplasm
   Acetate [extracellular] <=> Acetate [periplasm]

6. acetate transporter, periplasmatic
   Acetate [periplasm] <=> Acetate [cytoplasm]

7. Adenine diffusion extracellular to periplasm
   Adenine [extracellular] <=> Adenine [periplasm]

8. Adenosylcobalamin diffusion extracellular to periplasm
   Adenosylcobalamin [extracellular] <=> Adenosylcobalamin [periplasm]

9. Adenosylcobalamin transport via ABC system, periplasmatic
   Adenosylcobalamin [periplasm] + ATP [cytoplasm] + Water [cytoplasm] => Adenosylcobalamin [cytoplasm] + ADP [cytoplasm] + proton [cytoplasm] + hydrogenphosphate [cytoplasm]

10. 2-Oxoglutarate diffusion extracellular to periplasm
   2-Oxoglutarate [extracellular] <=> 2-Oxoglutarate [periplasm]

11. 2-oxoglutarate reversible transport via symport, periplasmatic
   2-Oxoglutarate [periplasm] + proton [periplasm] <=> 2-Oxoglutarate [cytoplasm] + proton [cytoplasm]

12. L-alanyl-L-aspartate diffusion extracellular to periplasm
   L-alanyl-L-aspartate [extracellular] <=> L-alanyl-L-aspartate [periplasm]

13. L-alanyl-L-aspartate transport via ABC system, periplasmatic
   L-alanyl-L-aspartate [periplasm] + ATP [cytoplasm] + Water [cytoplasm] => ADP [cytoplasm] + L-alanyl-L-aspartate [cytoplasm] + proton [cytoplasm] + hydrogenphosphate [cytoplasm]

14. L-alanyl-L-glutamine diffusion extracellular to periplasm
   L-alanyl-L-glutamine [extracellular] <=> L-alanyl-L-glutamine [periplasm]

15. L-alanyl-L-glutamine transport via ABC system, periplasmatic
   L-alanyl-L-glutamine [periplasm] + ATP [cytoplasm] + Water [cytoplasm] => ADP [cytoplasm] + L-alanyl-L-glutamine [cytoplasm] + proton [cytoplasm] + hydrogenphosphate [cytoplasm]

16. L-alanyl-L-glutamate diffusion extracellular to periplasm
   L-alanyl-L-glutamate [extracellular] <=> L-alanyl-L-glutamate [periplasm]

17. L-alanyl-L-glutamate transport via ABC system, periplasmatic
   L-alanyl-L-glutamate [periplasm] + ATP [cytoplasm] + Water [cytoplasm] => ADP [cytoplasm] + L-alanyl-L-glutamate [cytoplasm] + proton [cytoplasm] + hydrogenphosphate [cytoplasm]

18. L-alanylglycine diffusion extracellular to periplasm
   L-alanylglycine [extracellular] <=> L-alanylglycine [periplasm]

19. L-alanylglycine transport via ABC system, periplasmatic
   L-alanylglycine [periplasm] + ATP [cytoplasm] + Water [cytoplasm] => ADP [cytoplasm] + L-alanylglycine [cytoplasm] + proton [cytoplasm] + hydrogenphosphate [cytoplasm]

20. L-alanyl-L-histidine diffusion extracellular to periplasm
   L-alanyl-L-histidine [extracellular] <=> L-alanyl-L-histidine [periplasm]

21. L-alanyl-L-histidine transport via ABC system, periplasmatic
   L-alanyl-L-histidine [periplasm] + ATP [cytoplasm] + Water [cytoplasm] => ADP [cytoplasm] + L-alanyl-L-histidine [cytoplasm] + proton [cytoplasm] + hydrogenphosphate [cytoplasm]

22. L-alanyl-L-leucine diffusion extracellular to periplasm
   L-alanyl-L-leucine [extracellular] <=> L-alanyl-L-leucine [periplasm]

23. L-alanyl-L-leucine transport via ABC system, periplasmatic
   L-alanyl-L-leucine [periplasm] + ATP [cytoplasm] + Water [cytoplasm] => ADP [cytoplasm] + L-alanyl-L-leucine [cytoplasm] + proton [cytoplasm] + hydrogenphosphate [cytoplasm]

24. L-alanyl-L-threonine diffusion extracellular to periplasm
   L-alanyl-L-threonine [extracellular] <=> L-alanyl-L-threonine [periplasm]

25. L-alanyl-L-threonine transport via ABC system, periplasmatic
   L-alanyl-L-threonine [periplasm] + ATP [cytoplasm] + Water [cytoplasm] => ADP [cytoplasm] + L-alanyl-L-threonine [cytoplasm] + proton [cytoplasm] + hydrogenphosphate [cytoplasm]

26. L-alanine diffusion extracellular to periplasm
   L-alanine [extracellular] <=> L-alanine [periplasm]

27. L-Alanine Reversible Transport via Proton Symport, periplasmatic
   L-alanine [periplasm] + proton [periplasm] <=> L-alanine [cytoplasm] + proton [cytoplasm]

28. 7-Amino Nitrozepam diffusion extracellular to periplasm
   7-Amino Nitrozepam [extracellular] <=> 7-Amino Nitrozepam [periplasm]

29. 7-Amino Nitrozepam transport, reversible, hypothetical reaction, periplasmatic
   7-Amino Nitrozepam [periplasm] <=> 7-Amino Nitrozepam [cytoplasm]

30. L-arginine diffusion extracellular to periplasm
   L-arginine [extracellular] <=> L-arginine [periplasm]

31. L arginine transport in via proton symport, periplasmatic
   L-arginine [periplasm] + proton [periplasm] => L-arginine [cytoplasm] + proton [cytoplasm]

32. L-asparagine diffusion extracellular to periplasm
   L-asparagine [extracellular] <=> L-asparagine [periplasm]

33. L-asparagine reversible transport via proton symport, periplasmatic
   L-asparagine [periplasm] + proton [periplasm] <=> L-asparagine [cytoplasm] + proton [cytoplasm]

34. L-aspartate diffusion extracellular to periplasm
   L-aspartate [extracellular] <=> L-aspartate [periplasm]

35. L-aspartate reversible transport via proton symport, periplasmatic
   L-aspartate [periplasm] + proton [periplasm] <=> L-aspartate [cytoplasm] + proton [cytoplasm]

36. Biotin diffusion extracellular to periplasm
   Biotin [extracellular] <=> Biotin [periplasm]

37. butyrate diffusion extracellular to periplasm
   Butyrate [extracellular] <=> Butyrate [periplasm]

38. Butyrate Transport via Proton Symport, Reversible, periplasmatic
   Butyrate [periplasm] + proton [periplasm] <=> Butyrate [cytoplasm] + proton [cytoplasm]

39. Benzamide transport via proton symport, periplasm
   Benzamide [periplasm] + proton [periplasm] <=> Benzamide [cytoplasm] + proton [cytoplasm]

40. beta-glucuronidase reaction product export Benzoate, periplasmatic
   benzoate [cytoplasm] => benzoate [periplasm]

41. benzoate diffusion extracellular to periplasm
   benzoate [extracellular] <=> benzoate [periplasm]

42. chenodeoxycholate diffusion extracellular to periplasm
   chenodeoxycholate [extracellular] <=> chenodeoxycholate [periplasm]

43. calcium(2+) diffusion extracellular to periplasm, EC 3.6.3.8
   calcium(2+) [extracellular] <=> calcium(2+) [periplasm]

44. Calcium transport via proton antiport, irreversible, periplasmatic
   calcium(2+) [periplasm] + proton [cytoplasm] => calcium(2+) [cytoplasm] + proton [periplasm]

45. cadmium transport out via ABC system, periplasmatic
   ATP [cytoplasm] + Cadmium [cytoplasm] + Water [cytoplasm] => ADP [cytoplasm] + Cadmium [periplasm] + proton [cytoplasm] + hydrogenphosphate [cytoplasm]

46. Cadmium diffusion extracellular to periplasm
   Cadmium [extracellular] <=> Cadmium [periplasm]

47. L-cysteinylglycine diffusion extracellular to periplasm
   L-cysteinylglycine [extracellular] <=> L-cysteinylglycine [periplasm]

48. L-cysteinylglycine transport via ABC system, periplasmatic
   ATP [cytoplasm] + L-cysteinylglycine [periplasm] + Water [cytoplasm] => ADP [cytoplasm] + L-cysteinylglycine [cytoplasm] + proton [cytoplasm] + hydrogenphosphate [cytoplasm]

49. Chloramphenicol diffusion extracellular to periplasm
   Chloramphenicol [extracellular] <=> Chloramphenicol [periplasm]

50. Chloramphenicol transport, reversible, hypothetical reaction, periplasmatic
   Chloramphenicol [periplasm] <=> Chloramphenicol [cytoplasm]

51. Cholate diffusion extracellular to periplasm
   Cholate [extracellular] <=> Cholate [periplasm]

52. Chloride diffusion extracellular to periplasm
   Chloride [extracellular] <=> Chloride [periplasm]

53. Major Facilitator(MFS) TCDB:2.A.1.14.6, periplasmatic
   Chloride [periplasm] <=> Chloride [cytoplasm]

54. carbon dioxide diffusion extracellular to periplasm
   Carbon dioxide [extracellular] <=> Carbon dioxide [periplasm]

55. CO2 Transporter via Diffusion, periplasmatic
   Carbon dioxide [periplasm] <=> Carbon dioxide [cytoplasm]

56. Co2+ diffusion extracellular to periplasm
   Co2+ [extracellular] <=> Co2+ [periplasm]

57. cobalt transport in/out via permease (no H+), periplasmatic
   Co2+ [cytoplasm] <=> Co2+ [periplasm]

58. Cu2+ diffusion extracellular to periplasm
   Cu2+ [extracellular] <=> Cu2+ [periplasm]

59. Copper transport via ABC system, periplasmatic
   ATP [cytoplasm] + Cu2+ [periplasm] + Water [cytoplasm] => ADP [cytoplasm] + Cu2+ [cytoplasm] + proton [cytoplasm] + hydrogenphosphate [cytoplasm]

60. Copper export via ATPase, periplasmatic
   ATP [cytoplasm] + Cu2+ [cytoplasm] + Water [cytoplasm] => ADP [cytoplasm] + Cu2+ [periplasm] + proton [cytoplasm] + hydrogenphosphate [cytoplasm]

61. L-cysteine diffusion extracellular to periplasm
   L-cysteine [extracellular] <=> L-cysteine [periplasm]

62. L-cysteine reversible transport via proton symport, periplasmatic
   L-cysteine [periplasm] + proton [periplasm] <=> L-cysteine [cytoplasm] + proton [cytoplasm]

63. Clonazepam diffusion extracellular to periplasm
   Clonazepam [extracellular] <=> Clonazepam [periplasm]

64. Clonazepam transport, reversible, hypothetical reaction, periplasmatic
   Clonazepam [periplasm] <=> Clonazepam [cytoplasm]

65. deoxycholic acid diffusion extracellular to periplasm
   deoxycholic acid [extracellular] <=> deoxycholic acid [periplasm]

66. laurate diffusion extracellular to periplasm
   laurate [extracellular] <=> laurate [periplasm]

67. Fatty acid (dodecanoate) transport via facilitated irreversible diffusion, periplasmatic
   laurate [periplasm] <=> laurate [cytoplasm]

68. glycochenodeoxycholate diffusion extracellular to periplasm
   glycochenodeoxycholate [extracellular] <=> glycochenodeoxycholate [periplasm]

69. Fe2+ diffusion extracellular to periplasm
   Fe2+ [extracellular] <=> Fe2+ [periplasm]

70. iron (II) transport via ABC system, periplasmatic
   ATP [cytoplasm] + Fe2+ [periplasm] + Water [cytoplasm] => ADP [cytoplasm] + Fe2+ [cytoplasm] + proton [cytoplasm] + hydrogenphosphate [cytoplasm]

71. Fe3+ diffusion extracellular to periplasm
   Fe3+ [extracellular] <=> Fe3+ [periplasm]

72. iron (III) transport via ABC system, periplasmatic, EC 3.6.3.30
   ATP [cytoplasm] + Fe3+ [periplasm] + Water [cytoplasm] => ADP [cytoplasm] + Fe3+ [cytoplasm] + proton [cytoplasm] + hydrogenphosphate [cytoplasm]

73. Folate diffusion extracellular to periplasm
   Folate [extracellular] <=> Folate [periplasm]

74. FOLt, periplasmatic
   Folate [periplasm] + proton [periplasm] <=> Folate [cytoplasm] + proton [cytoplasm]

75. Fumarate diffusion extracellular to periplasm
   Fumarate [extracellular] <=> Fumarate [periplasm]

76. fumarate reversible transport via symport, periplasmatic
   Fumarate [periplasm] + proton [periplasm] <=> Fumarate [cytoplasm] + proton [cytoplasm]

77. D-Galactose diffusion extracellular to periplasm
   D-Galactose [extracellular] <=> D-Galactose [periplasm]

78. D-Galactose Transport via Proton Symport, periplasmatic
   D-Galactose [periplasm] + 2 proton [periplasm] <=> D-Galactose [cytoplasm] + 2 proton [cytoplasm]

79. Glycocholate diffusion extracellular to periplasm
   glycocholate [extracellular] <=> glycocholate [periplasm]

80. D-gluconate diffusion extracellular to periplasm
   D-gluconate [extracellular] <=> D-gluconate [periplasm]

81. D-gluconate transport via proton symport, reversible, periplasmatic
   D-gluconate [periplasm] + proton [periplasm] <=> D-gluconate [cytoplasm] + proton [cytoplasm]

82. D-glucose diffusion extracellular to periplasm
   D-glucose [extracellular] <=> D-glucose [periplasm]

83. D-glucose transport in via proton symport, periplasmatic
   D-glucose [periplasm] + proton [periplasm] => D-glucose [cytoplasm] + proton [cytoplasm]

84. L-glutamine diffusion extracellular to periplasm
   L-glutamine [extracellular] <=> L-glutamine [periplasm]

85. L-glutamine transport via ABC system, periplasmatic, EC 3.6.3.21
   ATP [cytoplasm] + L-glutamine [periplasm] + Water [cytoplasm] => ADP [cytoplasm] + L-glutamine [cytoplasm] + proton [cytoplasm] + hydrogenphosphate [cytoplasm]

86. L-glutamate diffusion extracellular to periplasm
   L-glutamate [extracellular] <=> L-glutamate [periplasm]

87. Na+/glutamate symport (reversible), periplasmatic
   L-glutamate [periplasm] + Sodium [periplasm] <=> L-glutamate [cytoplasm] + Sodium [cytoplasm]

88. Glycyl-L-asparagine diffusion extracellular to periplasm
   Glycyl-L-asparagine [extracellular] <=> Glycyl-L-asparagine [periplasm]

89. Glycyl-L-asparagine transport via ABC system, periplasmatic
   ATP [cytoplasm] + Glycyl-L-asparagine [periplasm] + Water [cytoplasm] => ADP [cytoplasm] + Glycyl-L-asparagine [cytoplasm] + proton [cytoplasm] + hydrogenphosphate [cytoplasm]

90. Glycyl-L-aspartate diffusion extracellular to periplasm
   Glycyl-L-aspartate [extracellular] <=> Glycyl-L-aspartate [periplasm]

91. Glycyl-L-aspartate transport via ABC system, periplasmatic
   ATP [cytoplasm] + Glycyl-L-aspartate [periplasm] + Water [cytoplasm] => ADP [cytoplasm] + Glycyl-L-aspartate [cytoplasm] + proton [cytoplasm] + hydrogenphosphate [cytoplasm]

92. glycine betaine diffusion extracellular to periplasm
   glycine betaine [extracellular] <=> glycine betaine [periplasm]

93. Glycine betaine transport via ABC system, periplasmatic
   ATP [cytoplasm] + glycine betaine [periplasm] + Water [cytoplasm] => ADP [cytoplasm] + glycine betaine [cytoplasm] + proton [cytoplasm] + hydrogenphosphate [cytoplasm]

94. Gly-Cys diffusion extracellular to periplasm
   Gly-Cys [extracellular] <=> Gly-Cys [periplasm]

95. Gly-Cys ABC transporter, periplasmatic
   ATP [cytoplasm] + Gly-Cys [periplasm] + Water [cytoplasm] => ADP [cytoplasm] + Gly-Cys [cytoplasm] + proton [cytoplasm] + hydrogenphosphate [cytoplasm]

96. Glycyl-L-glutamine diffusion extracellular to periplasm
   Glycyl-L-glutamine [extracellular] <=> Glycyl-L-glutamine [periplasm]

97. Glycyl-L-glutamine transport via ABC system, periplasmatic
   ATP [cytoplasm] + Glycyl-L-glutamine [periplasm] + Water [cytoplasm] => ADP [cytoplasm] + Glycyl-L-glutamine [cytoplasm] + proton [cytoplasm] + hydrogenphosphate [cytoplasm]

98. Glycyl-L-glutamate diffusion extracellular to periplasm
   Glycyl-L-glutamate [extracellular] <=> Glycyl-L-glutamate [periplasm]

99. Glycyl-L-glutamate transport via ABC system, periplasmatic
   ATP [cytoplasm] + Glycyl-L-glutamate [periplasm] + Water [cytoplasm] => ADP [cytoplasm] + Glycyl-L-glutamate [cytoplasm] + proton [cytoplasm] + hydrogenphosphate [cytoplasm]

100. Glycylleucine diffusion extracellular to periplasm
   Glycylleucine [extracellular] <=> Glycylleucine [periplasm]

101. Transport of Glycylleucine by the Apical Pept1 Amino Acid Transporters, periplasmatic
   Glycylleucine [periplasm] + proton [periplasm] => Glycylleucine [cytoplasm] + proton [cytoplasm]

102. Glycyl-L-methionine diffusion extracellular to periplasm
   Glycyl-L-methionine [extracellular] <=> Glycyl-L-methionine [periplasm]

103. Glycyl-L-methionine transport via ABC system, periplasmatic
   ATP [cytoplasm] + Glycyl-L-methionine [periplasm] + Water [cytoplasm] => ADP [cytoplasm] + Glycyl-L-methionine [cytoplasm] + proton [cytoplasm] + hydrogenphosphate [cytoplasm]

104. Glycylphenylalanine diffusion extracellular to periplasm
   Glycylphenylalanine [extracellular] <=> Glycylphenylalanine [periplasm]

105. Glycyl-L-phenylalanine transport via ABC system, periplasmatic
   ATP [cytoplasm] + Glycylphenylalanine [periplasm] + Water [cytoplasm] => ADP [cytoplasm] + Glycylphenylalanine [cytoplasm] + proton [cytoplasm] + hydrogenphosphate [cytoplasm]

106. Glycylproline diffusion extracellular to periplasm
   Glycylproline [extracellular] <=> Glycylproline [periplasm]

107. Glycyl-L-proline transport via ABC system, periplasmatic
   ATP [cytoplasm] + Glycylproline [periplasm] + Water [cytoplasm] => ADP [cytoplasm] + Glycylproline [cytoplasm] + proton [cytoplasm] + hydrogenphosphate [cytoplasm]

108. Glycyl-L-tyrosine diffusion extracellular to periplasm
   Glycyl-L-tyrosine [extracellular] <=> Glycyl-L-tyrosine [periplasm]

109. Glycyl-L-tyrosine transport via ABC system, periplasmatic
   ATP [cytoplasm] + Glycyl-L-tyrosine [periplasm] + Water [cytoplasm] => ADP [cytoplasm] + Glycyl-L-tyrosine [cytoplasm] + proton [cytoplasm] + hydrogenphosphate [cytoplasm]

110. Glycine diffusion extracellular to periplasm
   Glycine [extracellular] <=> Glycine [periplasm]

111. Water diffusion extracellular to periplasm
   Water [extracellular] <=> Water [periplasm]

112. H2O Transport via Diffusion, periplasmatic
   Water [periplasm] <=> Water [cytoplasm]

113. Hydrogen sulfide diffusion extracellular to periplasm
   Hydrogen sulfide [extracellular] <=> Hydrogen sulfide [periplasm]

114. h2s transport (diffusion), periplasmatic
   Hydrogen sulfide [periplasm] <=> Hydrogen sulfide [cytoplasm]

115. Mercury (Hg+2) ABC transporter, periplasmatic
   ATP [cytoplasm] + Water [cytoplasm] + Hg2+ [cytoplasm] => ADP [cytoplasm] + proton [cytoplasm] + Hg2+ [periplasm] + hydrogenphosphate [cytoplasm]

116. Hg2+ diffusion extracellular to periplasm
   Hg2+ [extracellular] <=> Hg2+ [periplasm]

117. L-histidine diffusion extracellular to periplasm
   L-histidine [extracellular] <=> L-histidine [periplasm]

118. L-histidine reversible transport via proton symport, periplasmatic
   proton [periplasm] + L-histidine [periplasm] <=> proton [cytoplasm] + L-histidine [cytoplasm]

119. Hypoxanthine diffusion extracellular to periplasm
   Hypoxanthine [extracellular] <=> Hypoxanthine [periplasm]

120. Hypoxanthine Transport, periplasmatic
   Hypoxanthine [periplasm] <=> Hypoxanthine [cytoplasm]

121. proton diffusion extracellular to periplasm
   proton [extracellular] <=> proton [periplasm]

122. L-isoleucine diffusion extracellular to periplasm
   L-isoleucine [extracellular] <=> L-isoleucine [periplasm]

123. L-isoleucine reversible transport via proton symport, periplasmatic
   proton [periplasm] + L-isoleucine [periplasm] <=> proton [cytoplasm] + L-isoleucine [cytoplasm]

124. potassium diffusion extracellular to periplasm
   potassium [extracellular] <=> potassium [periplasm]

125. potassium transport via uniport reversible (facilitated diffusion), periplasmatic
   potassium [periplasm] <=> potassium [cytoplasm]

126. ZN2t4, periplasmatic
   proton [periplasm] + potassium [periplasm] + Zinc [cytoplasm] <=> proton [cytoplasm] + potassium [cytoplasm] + Zinc [periplasm]

127. Zinc diffusion extracellular to periplasm
   Zinc [extracellular] <=> Zinc [periplasm]

128. L-lactate diffusion extracellular to periplasm
   L-lactate [extracellular] <=> L-lactate [periplasm]

129. L-Lactate Reversible Transport via Proton Symport, periplasmatic
   proton [periplasm] + L-lactate [periplasm] <=> proton [cytoplasm] + L-lactate [cytoplasm]

130. L-leucine diffusion extracellular to periplasm
   L-leucine [extracellular] <=> L-leucine [periplasm]

131. L-leucine reversible transport via proton symport, periplasmatic
   proton [periplasm] + L-leucine [periplasm] <=> proton [cytoplasm] + L-leucine [cytoplasm]

132. Glycodeoxycholic Acid diffusion extracellular to periplasm
   Glycodeoxycholic Acid [extracellular] <=> Glycodeoxycholic Acid [periplasm]

133. (S)-malate(2-) diffusion extracellular to periplasm
   L-malate [extracellular] <=> L-malate [periplasm]

134. na1[c]/malate symporter, periplasmatic
   L-malate [periplasm] + Sodium [periplasm] <=> L-malate [cytoplasm] + Sodium [cytoplasm]

135. L-malate reversible transport via proton symport, periplasmatic
   proton [periplasm] + L-malate [periplasm] <=> proton [cytoplasm] + L-malate [cytoplasm]

136. L-methionyl-L-alanine diffusion extracellular to periplasm
   L-methionyl-L-alanine [extracellular] <=> L-methionyl-L-alanine [periplasm]

137. L-methionyl-L-alanine transport via ABC system, periplasmatic
   ATP [cytoplasm] + Water [cytoplasm] + L-methionyl-L-alanine [periplasm] => ADP [cytoplasm] + proton [cytoplasm] + L-methionyl-L-alanine [cytoplasm] + hydrogenphosphate [cytoplasm]

138. L-methionine-R-sulfoxide diffusion extracellular to periplasm
   L-methionine-R-sulfoxide [extracellular] <=> L-methionine-R-sulfoxide [periplasm]

139. L-methionine R-oxide transport via ABC system, periplasmatic
   ATP [cytoplasm] + Water [cytoplasm] + L-methionine-R-sulfoxide [periplasm] => ADP [cytoplasm] + proton [cytoplasm] + L-methionine-R-sulfoxide [cytoplasm] + hydrogenphosphate [cytoplasm]

140. L-Methionine Sulfoxide diffusion extracellular to periplasm
   L-Methionine Sulfoxide [extracellular] <=> L-Methionine Sulfoxide [periplasm]

141. L-methionine S-oxide transport via ABC system, periplasmatic
   ATP [cytoplasm] + Water [cytoplasm] + L-Methionine Sulfoxide [periplasm] => ADP [cytoplasm] + proton [cytoplasm] + L-Methionine Sulfoxide [cytoplasm] + hydrogenphosphate [cytoplasm]

142. D-Methionine diffusion extracellular to periplasm
   D-Methionine [extracellular] <=> D-Methionine [periplasm]

143. D-methionine transport via ABC system, periplasmatic
   ATP [cytoplasm] + Water [cytoplasm] + D-Methionine [periplasm] => ADP [cytoplasm] + proton [cytoplasm] + D-Methionine [cytoplasm] + hydrogenphosphate [cytoplasm]

144. L-methionine diffusion extracellular to periplasm
   L-methionine [extracellular] <=> L-methionine [periplasm]

145. L-methionine transport via ABC system, periplasmatic
   ATP [cytoplasm] + Water [cytoplasm] + L-methionine [periplasm] => ADP [cytoplasm] + proton [cytoplasm] + L-methionine [cytoplasm] + hydrogenphosphate [cytoplasm]

146. magnesium diffusion extracellular to periplasm
   magnesium [extracellular] <=> magnesium [periplasm]

147. magnesium transport via ABC system, periplasmatic
   ATP [cytoplasm] + Water [cytoplasm] + magnesium [periplasm] => ADP [cytoplasm] + proton [cytoplasm] + magnesium [cytoplasm] + hydrogenphosphate [cytoplasm]

148. magnesium transport in/out via permease (no H+), periplasmatic
   magnesium [cytoplasm] <=> magnesium [periplasm]

149. Menaquinone Secretion/ Uptake (Menaquinone 8), periplasmatic
   Menaquinone 8 [cytoplasm] <=> Menaquinone 8 [periplasm]

150. Menaquinone 8 diffusion extracellular to periplasm
   Menaquinone 8 [extracellular] <=> Menaquinone 8 [periplasm]

151. Mn2+ diffusion extracellular to periplasm
   Mn2+ [extracellular] <=> Mn2+ [periplasm]

152. manganese transport in via proton symport, periplasmatic
   proton [periplasm] + Mn2+ [periplasm] => proton [cytoplasm] + Mn2+ [cytoplasm]

153. Sodium diffusion extracellular to periplasm
   Sodium [extracellular] <=> Sodium [periplasm]

154. nark, periplasmatic
   Nitrite [cytoplasm] => Nitrite [periplasm]

155. Nitrite diffusion extracellular to periplasm
   Nitrite [extracellular] <=> Nitrite [periplasm]

156. sodium transport out via proton antiport, periplasmatic
   proton [periplasm] + Sodium [cytoplasm] => proton [cytoplasm] + Sodium [periplasm]

157. Nicotinamide transport by proton symport reversible, periplasmatic
   proton [cytoplasm] + Nicotinamide [cytoplasm] <=> proton [periplasm] + Nicotinamide [periplasm]

158. Nicotinamide diffusion extracellular to periplasm
   Nicotinamide [extracellular] <=> Nicotinamide [periplasm]

159. Nitrosochloramphenicol diffusion extracellular to periplasm
   Nitrosochloramphenicol [extracellular] <=> Nitrosochloramphenicol [periplasm]

160. Nitrosochloramphenicol transport, reversible, hypothetical reaction, periplasmatic
   Nitrosochloramphenicol [periplasm] <=> Nitrosochloramphenicol [cytoplasm]

161. Transport of Ammonium ion, periplasmatic
   Ammonium [periplasm] <=> Ammonium [cytoplasm]

162. Ammonium diffusion extracellular to periplasm
   Ammonium [extracellular] <=> Ammonium [periplasm]

163. nickel diffusion extracellular to periplasm
   nickel [extracellular] <=> nickel [periplasm]

164. nickel transport via ABC system, periplasmatic
   ATP [cytoplasm] + Water [cytoplasm] + nickel [periplasm] => ADP [cytoplasm] + proton [cytoplasm] + nickel [cytoplasm] + hydrogenphosphate [cytoplasm]

165. Nitrazepam, Benzalin, Neozepam diffusion extracellular to periplasm
   Nitrazepam, Benzalin, Neozepam [extracellular] <=> Nitrazepam, Benzalin, Neozepam [periplasm]

166. Nitrazepam transport, reversible, hypothetical reaction, periplasmatic
   Nitrazepam, Benzalin, Neozepam [periplasm] <=> Nitrazepam, Benzalin, Neozepam [cytoplasm]

167. O2 transport in via diffusion, periplasmatic
   O2 [periplasm] => O2 [cytoplasm]

168. O2 diffusion extracellular to periplasm
   O2 [extracellular] <=> O2 [periplasm]

169. Lead diffusion extracellular to periplasm
   Lead [extracellular] <=> Lead [periplasm]

170. Lead (Pb+2) ABC transporter, periplasmatic
   ATP [cytoplasm] + Water [cytoplasm] + Lead [cytoplasm] => ADP [cytoplasm] + proton [cytoplasm] + Lead [periplasm] + hydrogenphosphate [cytoplasm]

171. Protoheme diffusion extracellular to periplasm
   Protoheme [extracellular] <=> Protoheme [periplasm]

172. Heme transport via ABC system, periplasmatic
   ATP [cytoplasm] + Water [cytoplasm] + Protoheme [periplasm] => ADP [cytoplasm] + proton [cytoplasm] + Protoheme [cytoplasm] + hydrogenphosphate [cytoplasm]

173. L-phenylalanine diffusion extracellular to periplasm
   L-phenylalanine [extracellular] <=> L-phenylalanine [periplasm]

174. L-phenylalanine reversible transport via proton symport, periplasmatic
   proton [periplasm] + L-phenylalanine [periplasm] <=> proton [cytoplasm] + L-phenylalanine [cytoplasm]

175. Pimelate diffusion extracellular to periplasm
   Pimelate [extracellular] <=> Pimelate [periplasm]

176. pimelate transport via diffusion, reversible, periplasmatic
   Pimelate [periplasm] <=> Pimelate [cytoplasm]

177. Transport of Orthophosphate, periplasmatic
   proton [periplasm] + hydrogenphosphate [periplasm] <=> proton [cytoplasm] + hydrogenphosphate [cytoplasm]

178. hydrogenphosphate diffusion extracellular to periplasm
   hydrogenphosphate [extracellular] <=> hydrogenphosphate [periplasm]

179. (R)-Pantothenate diffusion extracellular to periplasm
   (R)-Pantothenate [extracellular] <=> (R)-Pantothenate [periplasm]

180. Pantothenate sodium symporter, periplasmatic
   Sodium [periplasm] + (R)-Pantothenate [periplasm] => Sodium [cytoplasm] + (R)-Pantothenate [cytoplasm]

181. Diphosphate export via proton symport, periplasmatic
   proton [cytoplasm] + Diphosphate [cytoplasm] => proton [periplasm] + Diphosphate [periplasm]

182. Diphosphate diffusion extracellular to periplasm
   Diphosphate [extracellular] <=> Diphosphate [periplasm]

183. L-proline diffusion extracellular to periplasm
   L-proline [extracellular] <=> L-proline [periplasm]

184. Transport of Proline via Pat4, periplasmatic
   L-proline [periplasm] <=> L-proline [cytoplasm]

185. L-proline transport via ABC system, periplasmatic
   ATP [cytoplasm] + Water [cytoplasm] + L-proline [periplasm] => ADP [cytoplasm] + proton [cytoplasm] + hydrogenphosphate [cytoplasm] + L-proline [cytoplasm]

186. L proline transport in via proton symport, periplasmatic
   proton [periplasm] + L-proline [periplasm] => proton [cytoplasm] + L-proline [cytoplasm]

187. Na+/Proline-L Symporter, periplasmatic
   Sodium [periplasm] + L-proline [periplasm] => Sodium [cytoplasm] + L-proline [cytoplasm]

188. Putrescine diffusion extracellular to periplasm
   Putrescine [extracellular] <=> Putrescine [periplasm]

189. putrescine transport in via proton symport, periplasmatic
   proton [periplasm] + Putrescine [periplasm] => proton [cytoplasm] + Putrescine [cytoplasm]

190. Pyridoxine diffusion extracellular to periplasm
   Pyridoxine [extracellular] <=> Pyridoxine [periplasm]

191. Pyridoxine transport via ECF transporter, periplasmatic
   ATP [cytoplasm] + Water [cytoplasm] + Pyridoxine [periplasm] => ADP [cytoplasm] + proton [cytoplasm] + hydrogenphosphate [cytoplasm] + Pyridoxine [cytoplasm]

192. pyruvate diffusion extracellular to periplasm
   Pyruvate [extracellular] <=> Pyruvate [periplasm]

193. Transport of Pyruvate Reversible via Proton Symport, periplasmatic
   proton [periplasm] + Pyruvate [periplasm] <=> proton [cytoplasm] + Pyruvate [cytoplasm]

194. Riboflavin diffusion extracellular to periplasm
   Riboflavin [extracellular] <=> Riboflavin [periplasm]

195. riboflavin transport in via proton symport reversible, periplasmatic
   proton [periplasm] + Riboflavin [periplasm] <=> proton [cytoplasm] + Riboflavin [cytoplasm]

196. L-serine diffusion extracellular to periplasm
   L-serine [extracellular] <=> L-serine [periplasm]

197. Major Facilitator (Mfs) Tcdb:2.A.18.8.1, periplasmatic
   proton [periplasm] + L-serine [periplasm] => proton [cytoplasm] + L-serine [cytoplasm]

198. Major Facilitator (Mfs) Tcdb:2.A.1.44.1, periplasmatic
   L-serine [periplasm] <=> L-serine [cytoplasm]

199. sulfate diffusion extracellular to periplasm
   sulfate [extracellular] <=> sulfate [periplasm]

200. sulfate transport in via proton symport, periplasmatic
   proton [periplasm] + sulfate [periplasm] <=> proton [cytoplasm] + sulfate [cytoplasm]

201. Spermidine diffusion extracellular to periplasm
   Spermidine [extracellular] <=> Spermidine [periplasm]

202. spermidine transport via ABC system, periplasmatic, EC 3.6.3.31
   ATP [cytoplasm] + Water [cytoplasm] + Spermidine [periplasm] => ADP [cytoplasm] + proton [cytoplasm] + hydrogenphosphate [cytoplasm] + Spermidine [cytoplasm]

203. Succinate diffusion extracellular to periplasm
   Succinate [extracellular] <=> Succinate [periplasm]

204. succinate transport via proton symport, periplasmatic
   proton [periplasm] + Succinate [periplasm] <=> proton [cytoplasm] + Succinate [cytoplasm]

205. Taurine diffusion extracellular to periplasm
   Taurine [extracellular] <=> Taurine [periplasm]

206. Taurocholate diffusion extracellular to periplasm
   taurocholate [extracellular] <=> taurocholate [periplasm]

207. taurochenodeoxycholate diffusion extracellular to periplasm
   taurochenodeoxycholate [extracellular] <=> taurochenodeoxycholate [periplasm]

208. Taurodeoxycholic acid diffusion extracellular to periplasm
   Taurodeoxycholic acid [extracellular] <=> Taurodeoxycholic acid [periplasm]

209. Thiamin diffusion extracellular to periplasm
   Thiamin [extracellular] <=> Thiamin [periplasm]

210. Thiamine Transport in via Proton Antiport, periplasmatic
   proton [cytoplasm] + Thiamin [periplasm] <=> proton [periplasm] + Thiamin [cytoplasm]

211. Thymidine diffusion extracellular to periplasm
   Thymidine [extracellular] <=> Thymidine [periplasm]

212. Thymidine Transport in via Proton Symport Reversible, periplasmatic
   proton [periplasm] + Thymidine [periplasm] <=> proton [cytoplasm] + Thymidine [cytoplasm]

213. tetradecanoate (n-C14:0) diffusion extracellular to periplasm
   tetradecanoate (n-C14:0) [extracellular] <=> tetradecanoate (n-C14:0) [periplasm]

214. Tetradecanoate transport via proton symport, periplasmatic
   proton [periplasm] + tetradecanoate (n-C14:0) [periplasm] => proton [cytoplasm] + tetradecanoate (n-C14:0) [cytoplasm]

215. Urea diffusion extracellular to periplasm
   Urea [extracellular] <=> Urea [periplasm]

216. Urea Transport via Facilitate Diffusion, periplasmatic
   Urea [periplasm] <=> Urea [cytoplasm]

217. L-valine diffusion extracellular to periplasm
   L-valine [extracellular] <=> L-valine [periplasm]

218. L-valine reversible transport via proton symport, periplasmatic
   proton [periplasm] + L-valine [periplasm] <=> proton [cytoplasm] + L-valine [cytoplasm]

Subsystem: Transport, periplasmatic